Degradation of flavonoids - Salmonella enterica subsp. enterica serovar Agona 24249
KEGG pathway sens00946
Organism: Salmonella enterica subsp. enterica serovar Agona 24249 (Prokaryotes > Bacteria > Enterobacteria > Salmonella)
Projected from a reference pathway through KEGG orthologs, so not all of it need apply to this organism.
Class: Metabolism > Biosynthesis of other secondary metabolites

[Reactions]
Daidzin => Daidzein. Daidzin + H2O <=> Daidzein + beta-D-Glucose (R13051, EC 3.2.1.21). Catalysed by beta-glucosidase: Q786_10750.
Genistin => Genistein. Genistin + H2O <=> Genistein + beta-D-Glucose (R13052, EC 3.2.1.21). Catalysed by beta-glucosidase: Q786_10750.
Isoquercitrin => Quercetin. Isoquercitrin + H2O <=> Quercetin + beta-D-Glucose (R13065, EC 3.2.1.21). Catalysed by beta-glucosidase: Q786_10750.
Naringenin 7-O-beta-D-glucoside => Naringenin. Naringenin 7-O-beta-D-glucoside + H2O <=> Naringenin + beta-D-Glucose (R13081, EC 3.2.1.21). Catalysed by beta-glucosidase: Q786_10750.
